A KEGG organism pathway
Organism: Alcaligenes ammonioxydans (Prokaryotes > Bacteria > Betaproteobacteria > Alcaligenes) (part 2 of 2)
Genes are placed on KEGG's reference pathway by orthology. The organism may not use every step.

[Reaction sequence 14 (genes listed for only part of it)]
(3) 5-Amino-6-(5'-phosphoribosylamino)uracil => 5-Amino-6-(5'-phospho-D-ribitylamino)uracil. 5-Amino-6-(5'-phospho-D-ribitylamino)uracil + NADP+ <=> 5-Amino-6-(5'-phosphoribosylamino)uracil + NADPH + H+ (R03458, EC 1.1.1.193). Catalysed by diaminohydroxyphosphoribosylaminopyrimidine deaminase / 5-amino-6-(5-phosphoribosylamino)uracil reductase: ribD.
(4) 5-Amino-6-(5'-phospho-D-ribitylamino)uracil => 5-Amino-6-(1-D-ribitylamino)uracil. Reaction R07280. No gene is listed for this step.
(5) New starting compound: D-Ribulose 5-phosphate => L-3,4-Dihydroxybutan-2-one 4-phosphate. D-Ribulose 5-phosphate <=> L-3,4-Dihydroxybutan-2-one 4-phosphate + Formate (R07281, EC 4.1.99.12). Catalysed by 3,4-dihydroxy 2-butanone 4-phosphate synthase / GTP cyclohydrolase II: ribB.
(6) 5-Amino-6-(1-D-ribitylamino)uracil + L-3,4-Dihydroxybutan-2-one 4-phosphate => 6,7-Dimethyl-8-(D-ribityl)lumazine. 5-Amino-6-(1-D-ribitylamino)uracil + L-3,4-Dihydroxybutan-2-one 4-phosphate <=> 6,7-Dimethyl-8-(D-ribityl)lumazine + 2 H2O + Orthophosphate (R04457, EC 2.5.1.78). Catalysed by 6,7-dimethyl-8-ribityllumazine synthase: FE795_13740, FE795_15230.
(7) 6,7-Dimethyl-8-(D-ribityl)lumazine => Riboflavin. 2 6,7-Dimethyl-8-(D-ribityl)lumazine <=> Riboflavin + 5-Amino-6-(1-D-ribitylamino)uracil (R00066, EC 2.5.1.9). Catalysed by riboflavin synthase: FE795_08530.
(8) Riboflavin => FMN. ATP + Riboflavin <=> ADP + FMN (R00549, EC 2.7.1.26). Catalysed by riboflavin kinase / FMN adenylyltransferase: FE795_06935.
(9) FMN => FAD. ATP + FMN <=> Diphosphate + FAD (R00161, EC 2.7.7.2). Catalysed by riboflavin kinase / FMN adenylyltransferase: FE795_06935.

[Reaction sequence 15 (genes listed for only part of it)]
(1) GTP => 2,5-Diamino-6-(5-phospho-D-ribosylamino)pyrimidin-4(3H)-one. Reaction R00425 (ribA, ribB), as in step 1 of reaction sequence 14.
(2) 2,5-Diamino-6-(5-phospho-D-ribosylamino)pyrimidin-4(3H)-one => Dihydroneopterin phosphate. Reaction R11072. No gene is listed for this step.
(3) Dihydroneopterin phosphate => 7,8-Dihydroneopterin. Reaction R04621. No gene is listed for this step.
(4) 7,8-Dihydroneopterin => 6-(Hydroxymethyl)-7,8-dihydropterin. 7,8-Dihydroneopterin <=> Glycolaldehyde + 6-(Hydroxymethyl)-7,8-dihydropterin (R03504, EC 4.1.2.25). Catalysed by 7,8-dihydroneopterin aldolase/epimerase/oxygenase: folB (FE795_15445).
(5) 6-(Hydroxymethyl)-7,8-dihydropterin => 6-Hydroxymethyl-7,8-dihydropterin diphosphate. ATP + 6-(Hydroxymethyl)-7,8-dihydropterin <=> AMP + 6-Hydroxymethyl-7,8-dihydropterin diphosphate (R03503, EC 2.7.6.3). Catalysed by 2-amino-4-hydroxy-6-hydroxymethyldihydropteridine diphosphokinase: folK (FE795_03900).
(6) From the product of step 4: 6-(Hydroxymethyl)-7,8-dihydropterin => Dihydropteroate. 6-(Hydroxymethyl)-7,8-dihydropterin + 4-Aminobenzoate <=> Dihydropteroate + H2O (R03066, EC 2.5.1.15). Catalysed by dihydropteroate synthase: folP (FE795_04185).
(7) From the product of step 5: 6-Hydroxymethyl-7,8-dihydropterin diphosphate => Dihydropteroate. 6-Hydroxymethyl-7,8-dihydropterin diphosphate + 4-Aminobenzoate <=> Diphosphate + Dihydropteroate (R03067, EC 2.5.1.15). Catalysed by dihydropteroate synthase: folP.
(8) Dihydropteroate => Dihydrofolate. ATP + Dihydropteroate + L-Glutamate <=> ADP + Orthophosphate + Dihydrofolate (R02237, EC 6.3.2.12, 6.3.2.17). Catalysed by dihydrofolate synthase / folylpolyglutamate synthase: folC (FE795_09675).
(9) Dihydrofolate <=> Tetrahydrofolate. Tetrahydrofolate + NAD+ <=> Dihydrofolate + NADH + H+ (R00936, EC 1.5.1.3). Catalysed by dihydrofolate reductase: FE795_02530. Alternatively: Tetrahydrofolate + NADP+ <=> Dihydrofolate + NADPH + H+ (R00939, EC 1.5.1.3). Catalysed by dihydrofolate reductase: FE795_02530.

[Reaction sequence 16]
(1) L-Glutamine => Carbamoyl phosphate. 2 ATP + L-Glutamine + HCO3- + H2O <=> 2 ADP + Orthophosphate + L-Glutamate + Carbamoyl phosphate (R00575, EC 6.3.5.5). Catalysed by carbamoyl-phosphate synthase large subunit: carB (FE795_04140); carbamoyl-phosphate synthase small subunit: carA (FE795_04135).
(2) Carbamoyl phosphate => N-Carbamoyl-L-aspartate. Carbamoyl phosphate + L-Aspartate <=> Orthophosphate + N-Carbamoyl-L-aspartate (R01397, EC 2.1.3.2). Catalysed by aspartate carbamoyltransferase catalytic subunit: FE795_10315.
(3) N-Carbamoyl-L-aspartate => (S)-Dihydroorotate. (S)-Dihydroorotate + H2O <=> N-Carbamoyl-L-aspartate (R01993, EC 3.5.2.3). Catalysed by dihydroorotase: FE795_07320, pyrC (FE795_13335).
(4) (S)-Dihydroorotate => Orotate. (S)-Dihydroorotate + Quinone <=> Orotate + Hydroquinone (R01868, EC 1.3.5.2). Catalysed by dihydroorotate dehydrogenase: FE795_13215.
(5) Orotate + 5-Phospho-alpha-D-ribose 1-diphosphate => Orotidine 5'-phosphate. Orotidine 5'-phosphate + Diphosphate <=> Orotate + 5-Phospho-alpha-D-ribose 1-diphosphate (R01870, EC 2.4.2.10). Catalysed by orotate phosphoribosyltransferase: pyrE (FE795_14700).
(6) Orotidine 5'-phosphate => UMP. Orotidine 5'-phosphate <=> UMP + CO2 (R00965, EC 4.1.1.23). Catalysed by orotidine-5'-phosphate decarboxylase: pyrF (FE795_13700).

[Reaction sequence 17 (genes listed for only part of it)]
(1) D-Erythrose 4-phosphate <=> 4-Phospho-D-erythronate. D-Erythrose 4-phosphate + NAD+ + H2O <=> 4-Phospho-D-erythronate + NADH + H+ (R01825, EC 1.2.1.72). Catalysed by D-erythrose 4-phosphate dehydrogenase: FE795_08780.
(2) 4-Phospho-D-erythronate <=> 2-Oxo-3-hydroxy-4-phosphobutanoate. Reaction R04210. No gene is listed for this step.
(3) 2-Oxo-3-hydroxy-4-phosphobutanoate <=> O-Phospho-4-hydroxy-L-threonine. O-Phospho-4-hydroxy-L-threonine + 2-Oxoglutarate <=> 2-Oxo-3-hydroxy-4-phosphobutanoate + L-Glutamate (R05085, EC 2.6.1.52). Catalysed by phosphoserine aminotransferase: serC (FE795_11260), serC (FE795_13010).
(4) O-Phospho-4-hydroxy-L-threonine => 2-Amino-3-oxo-4-phosphonooxybutyrate. O-Phospho-4-hydroxy-L-threonine + NAD+ <=> 2-Amino-3-oxo-4-phosphonooxybutyrate + NADH + H+ (R05681, EC 1.1.1.262). Catalysed by 4-hydroxythreonine-4-phosphate dehydrogenase: pdxA (FE795_05375).
(5) 2-Amino-3-oxo-4-phosphonooxybutyrate => 3-Amino-2-oxopropyl phosphate. 2-Amino-3-oxo-4-phosphonooxybutyrate <=> 3-Amino-2-oxopropyl phosphate + CO2 (R07406, EC 1.1.1.262). Catalysed by 4-hydroxythreonine-4-phosphate dehydrogenase: pdxA.
(6) 3-Amino-2-oxopropyl phosphate => Pyridoxine phosphate. 3-Amino-2-oxopropyl phosphate + 1-Deoxy-D-xylulose 5-phosphate <=> Pyridoxine phosphate + Orthophosphate + 2 H2O (R05838, EC 2.6.99.2). Catalysed by pyridoxine 5-phosphate synthase: pdxJ (FE795_09735).
(7) Pyridoxine phosphate => Pyridoxal phosphate. Pyridoxine phosphate + Oxygen <=> Hydrogen peroxide + Pyridoxal phosphate (R00278, EC 1.4.3.5). Catalysed by pyridoxamine 5'-phosphate oxidase: pdxH (FE795_03510).

[Reaction sequence 18 (genes listed for only part of it)]
(1) L-Tryptophan => L-Formylkynurenine. L-Tryptophan + Oxygen <=> L-Formylkynurenine (R00678, EC 1.13.11.11). Catalysed by tryptophan 2,3-dioxygenase: kynA (FE795_16080).
(2) L-Formylkynurenine => L-Kynurenine. L-Formylkynurenine + H2O <=> Formate + L-Kynurenine (R01959, EC 3.5.1.9). Catalysed by arylformamidase: FE795_16085; arylformamidase: kynB (FE795_11790).
(3) L-Kynurenine => 3-Hydroxy-L-kynurenine. Reaction R01960. No gene is listed for this step.
(4) 3-Hydroxy-L-kynurenine => 3-Hydroxyanthranilate. 3-Hydroxy-L-kynurenine + H2O <=> 3-Hydroxyanthranilate + L-Alanine (R02668, EC 3.7.1.3). Catalysed by kynureninase: kynU (FE795_02225), FE795_06475.
(5) 3-Hydroxyanthranilate => 2-Amino-3-carboxymuconate semialdehyde. Reaction R02665. No gene is listed for this step.
(6) 2-Amino-3-carboxymuconate semialdehyde => Quinolinate. Quinolinate + H2O <=> 2-Amino-3-carboxymuconate semialdehyde (R04293). Non-enzymatic.
(7) Quinolinate => Nicotinate D-ribonucleotide. Reaction R03348 (FE795_06145), as in step 3 of reaction sequence 6.
(8) Nicotinate D-ribonucleotide => Deamino-NAD+. Reaction R03005 (nadD), as in step 4 of reaction sequence 6.
(9) Deamino-NAD+ => NAD+. Reaction R00189 (nadE), as in step 5 of reaction sequence 6.

[Reaction sequence 19 (genes listed for only part of it)]
(1) Sulfur-carrier protein => Adenylyl-[sulfur-carrier protein]. Reaction R07459. No gene is listed for this step.
(2) Adenylyl-[sulfur-carrier protein] => Thiocarboxy-[sulfur-carrier protein]. Reaction R07461. No gene is listed for this step.
(3) New starting compound: L-Tyrosine => Iminoglycine. Reaction R10246. No gene is listed for this step.
(4) 1-Deoxy-D-xylulose 5-phosphate + Iminoglycine + Thiocarboxy-[sulfur-carrier protein] => 2-[(2R,5Z)-2-Carboxy-4-methylthiazol-5(2H)-ylidene]ethyl phosphate. 1-Deoxy-D-xylulose 5-phosphate + Iminoglycine + Thiocarboxy-[sulfur-carrier protein] <=> 2-[(2R,5Z)-2-Carboxy-4-methylthiazol-5(2H)-ylidene]ethyl phosphate + Sulfur-carrier protein + 2 H2O (R10247, EC 2.8.1.10). Catalysed by thiazole synthase: FE795_14935.
(5) 2-[(2R,5Z)-2-Carboxy-4-methylthiazol-5(2H)-ylidene]ethyl phosphate => 2-(2-Carboxy-4-methylthiazol-5-yl)ethyl phosphate. Reaction R09977. No gene is listed for this step.
(6) New starting compound: Aminoimidazole ribotide => 4-Amino-2-methyl-5-(phosphooxymethyl)pyrimidine. Aminoimidazole ribotide + S-Adenosyl-L-methionine <=> 4-Amino-2-methyl-5-(phosphooxymethyl)pyrimidine + 5'-Deoxyadenosine + L-Methionine + Formate + CO (R03472, EC 4.1.99.17). Catalysed by phosphomethylpyrimidine synthase: thiC (FE795_14610).
(7) 4-Amino-2-methyl-5-(phosphooxymethyl)pyrimidine => 4-Amino-5-hydroxymethyl-2-methylpyrimidine diphosphate. ATP + 4-Amino-2-methyl-5-(phosphooxymethyl)pyrimidine <=> ADP + 4-Amino-5-hydroxymethyl-2-methylpyrimidine diphosphate (R04509, EC 2.7.4.7). Catalysed by hydroxymethylpyrimidine/phosphomethylpyrimidine kinase: FE795_14530, thiD (FE795_14940).
(8) 4-Amino-5-hydroxymethyl-2-methylpyrimidine diphosphate + 2-(2-Carboxy-4-methylthiazol-5-yl)ethyl phosphate => Thiamin monophosphate. 4-Amino-5-hydroxymethyl-2-methylpyrimidine diphosphate + 2-(2-Carboxy-4-methylthiazol-5-yl)ethyl phosphate <=> Thiamin monophosphate + Diphosphate + CO2 (R10712, EC 2.5.1.3). Catalysed by thiamine-phosphate pyrophosphorylase: FE795_14535.
(9) Thiamin monophosphate => Thiamin diphosphate. ATP + Thiamin monophosphate <=> ADP + Thiamin diphosphate (R00617, EC 2.7.4.16). Catalysed by thiamine-monophosphate kinase: thiL (FE795_13730).

[Reaction sequence 20 (genes listed for only part of it)]
(1) L-Valine <=> 3-Methyl-2-oxobutanoic acid. L-Valine + 2-Oxoglutarate <=> 3-Methyl-2-oxobutanoic acid + L-Glutamate (R01214, EC 2.6.1.42). Catalysed by branched-chain amino acid aminotransferase: FE795_01530.
(2) 3-Methyl-2-oxobutanoic acid => 2-Dehydropantoate. 5,10-Methylenetetrahydrofolate + 3-Methyl-2-oxobutanoic acid + H2O <=> Tetrahydrofolate + 2-Dehydropantoate (R01226, EC 2.1.2.11). Catalysed by 3-methyl-2-oxobutanoate hydroxymethyltransferase: panB (FE795_16095).
(3) 2-Dehydropantoate => (R)-Pantoate. Reaction R02472. No gene is listed for this step.
(4) New starting compound: L-Aspartate => beta-Alanine. L-Aspartate <=> beta-Alanine + CO2 (R00489, EC 4.1.1.11). Catalysed by aspartate 1-decarboxylase: FE795_00350.
(5) (R)-Pantoate + beta-Alanine => Pantothenate. ATP + (R)-Pantoate + beta-Alanine <=> AMP + Diphosphate + Pantothenate (R02473, EC 6.3.2.1). Catalysed by pantoate--beta-alanine ligase: FE795_14880.

[Reaction sequence 21 (genes listed for only part of it)]
(1) Tetrahydrofolate => 5,10-Methylenetetrahydrofolate. 5,10-Methylenetetrahydrofolate + Glycine + H2O <=> Tetrahydrofolate + L-Serine (R00945, EC 2.1.2.1). Catalysed by glycine hydroxymethyltransferase: FE795_13005, FE795_13020, FE795_14285.
(2) 5,10-Methylenetetrahydrofolate <=> 5,10-Methenyltetrahydrofolate. 5,10-Methylenetetrahydrofolate + NADP+ <=> 5,10-Methenyltetrahydrofolate + NADPH (R01220, EC 1.5.1.5). Catalysed by methylenetetrahydrofolate dehydrogenase (NADP+) / methenyltetrahydrofolate cyclohydrolase: folD (FE795_09705).
(3) 5,10-Methenyltetrahydrofolate <=> 10-Formyltetrahydrofolate. 5,10-Methenyltetrahydrofolate + H2O <=> 10-Formyltetrahydrofolate + H+ (R01655, EC 3.5.4.9). Catalysed by methylenetetrahydrofolate dehydrogenase (NADP+) / methenyltetrahydrofolate cyclohydrolase: folD.
(4) 10-Formyltetrahydrofolate => Tetrahydrofolate. Reaction R00943. No gene is listed for this step.

[Further reactions]
- Demethylmenaquinol => Menaquinol. Demethylmenaquinol + S-Adenosyl-L-methionine <=> Menaquinol + S-Adenosyl-L-homocysteine (R09736, EC 2.1.1.163). Catalysed by demethylmenaquinone methyltransferase / 2-methoxy-6-polyprenyl-1,4-benzoquinol methylase: ubiE.
- Cob(II)yrinate a,c diamide => Adenosyl cobyrinate a,c diamide. 2 ATP + 2 Cob(II)yrinate a,c diamide + [Reduced NADPH---hemoprotein reductase] <=> 2 Triphosphate + 2 Adenosyl cobyrinate a,c diamide + [Oxidized NADPH---hemoprotein reductase] (R12184, EC 2.5.1.17). Catalysed by cob(I)alamin adenosyltransferase: FE795_01850.
- Coproporphyrin III => Fe-coproporphyrin III. Fe-coproporphyrin III + 2 H+ <=> Coproporphyrin III + Fe2+ (R11329, EC 4.99.1.9). Catalysed by protoporphyrin/coproporphyrin ferrochelatase: FE795_12720.
- D-Glucose 1-phosphate => UDP-glucose. UTP + D-Glucose 1-phosphate <=> Diphosphate + UDP-glucose (R00289, EC 2.7.7.9). Catalysed by UTP--glucose-1-phosphate uridylyltransferase: galU (FE795_01135).
- 3-Aminopropanal => beta-Alanine. 3-Aminopropanal + NAD+ + H2O <=> beta-Alanine + NADH + H+ (R00904, EC 1.2.1.3). Catalysed by aldehyde dehydrogenase (NAD+): FE795_03425.
- 8-Amino-7-(carboxyamino)nonanoate => Dethiobiotin. 8-Amino-7-(carboxyamino)nonanoate + ATP <=> Dethiobiotin + ADP + Orthophosphate (R12934, EC 6.3.3.3). Catalysed by dethiobiotin synthetase: bioD.
- Siroheme => 12,18-Didecarboxysiroheme. Siroheme <=> 12,18-Didecarboxysiroheme + 2 CO2 (R12000, EC 4.1.1.111). Catalysed by siroheme decarboxylase: FE795_10485, FE795_10490, FE795_10495.
- Chorismate => 4-Amino-4-deoxychorismate. Chorismate + L-Glutamine <=> 4-Amino-4-deoxychorismate + L-Glutamate (R01716, EC 2.6.1.85). Catalysed by para-aminobenzoate synthetase component I: pabB (FE795_03530).
- 4-Amino-4-deoxychorismate => 4-Aminobenzoate. 4-Amino-4-deoxychorismate <=> 4-Aminobenzoate + Pyruvate (R05553, EC 4.1.3.38). Catalysed by 4-amino-4-deoxychorismate lyase: FE795_03525.
- Phylloquinone => Phylloquinol. Phylloquinone + NADH + H+ <=> Phylloquinol + NAD+ (R03816, EC 1.6.5.2). Catalysed by NAD(P)H dehydrogenase (quinone): wrbA (FE795_04710).
- Heme => Heme O. Heme + H2O + trans,trans-Farnesyl diphosphate <=> Heme O + Diphosphate (R07411, EC 2.5.1.141). Catalysed by heme o synthase: FE795_16275.
- Heme O => Heme A. Heme O + H2O + 2 Acceptor <=> Heme A + 2 Reduced acceptor (R07412, EC 1.17.99.9). Catalysed by heme a synthase: FE795_16270.
- GTP => 7,8-Dihydroneopterin 3'-triphosphate. GTP + H2O <=> 7,8-Dihydroneopterin 3'-triphosphate + Formate (R00424, EC 3.5.4.16). Catalysed by GTP cyclohydrolase IB: FE795_05340, FE795_07305.
- 4-Methyl-5-(2-phosphooxyethyl)thiazole + 4-Amino-5-hydroxymethyl-2-methylpyrimidine diphosphate => Thiamin monophosphate. 4-Amino-5-hydroxymethyl-2-methylpyrimidine diphosphate + 4-Methyl-5-(2-phosphooxyethyl)thiazole <=> Diphosphate + Thiamin monophosphate (R03223, EC 2.5.1.3). Catalysed by thiamine-phosphate pyrophosphorylase: FE795_14535.
- Menaquinone => Menaquinol. Menaquinone + H+ + NADH <=> Menaquinol + NAD+ (R02964, EC 1.6.5.2). Catalysed by NAD(P)H dehydrogenase (quinone): wrbA.
- NAD+ => NADP+. ATP + NAD+ <=> ADP + NADP+ (R00104, EC 2.7.1.23). Catalysed by NAD+ kinase: FE795_12730.
- Dihydrofolate <=> Folate. Dihydrofolate + NAD+ <=> Folate + NADH + H+ (R02235, EC 1.5.1.3). Catalysed by dihydrofolate reductase: FE795_02530.
- Folate => Tetrahydrofolate. Tetrahydrofolate + 2 NAD+ <=> Folate + 2 NADH + 2 H+ (R00937, EC 1.5.1.3). Catalysed by dihydrofolate reductase: FE795_02530.
- Tetrahydrofolate <=> THF-L-glutamate. ATP + Tetrahydrofolate + L-Glutamate <=> ADP + Orthophosphate + THF-L-glutamate (R00942, EC 6.3.2.17). Catalysed by dihydrofolate synthase / folylpolyglutamate synthase: folC.
- Folate => Tetrahydrofolate. Tetrahydrofolate + 2 NADP+ <=> Folate + 2 NADPH + 2 H+ (R00940, EC 1.5.1.3). Catalysed by dihydrofolate reductase: FE795_02530.
- Dihydrofolate <=> Folate. Dihydrofolate + NADP+ <=> Folate + NADPH + H+ (R02236, EC 1.5.1.3). Catalysed by dihydrofolate reductase: FE795_02530.
- 4-Amino-5-hydroxymethyl-2-methylpyrimidine => 4-Amino-2-methyl-5-(phosphooxymethyl)pyrimidine. ATP + 4-Amino-5-hydroxymethyl-2-methylpyrimidine <=> ADP + 4-Amino-2-methyl-5-(phosphooxymethyl)pyrimidine (R03471, EC 2.7.1.49). Catalysed by hydroxymethylpyrimidine/phosphomethylpyrimidine kinase: FE795_14530, thiD.
- Enzyme N6-(dihydrolipoyl)lysine <=> Enzyme N6-(lipoyl)lysine. Enzyme N6-(dihydrolipoyl)lysine + NAD+ <=> Enzyme N6-(lipoyl)lysine + NADH + H+ (R07618, EC 1.8.1.4). Catalysed by dihydrolipoyl dehydrogenase: lpdA (FE795_04915), lpdA (FE795_09680), FE795_09720.
- Pyridoxal <=> Pyridoxal phosphate. ATP + Pyridoxal <=> ADP + Pyridoxal phosphate (R00174, EC 2.7.1.35). Catalysed by pyridoxine kinase: pdxK (FE795_13040).
- L-Methionine => S-Adenosyl-L-methionine. Orthophosphate + Diphosphate + S-Adenosyl-L-methionine <=> ATP + L-Methionine + H2O (R00177, EC 2.5.1.6). Catalysed by S-adenosylmethionine synthetase: FE795_01935.
- Nicotinate => Nicotinate D-ribonucleotide. Nicotinate D-ribonucleotide + Diphosphate + ADP + Orthophosphate <=> Nicotinate + 5-Phospho-alpha-D-ribose 1-diphosphate + ATP + H2O + H+ (R01724, EC 6.3.4.21). Catalysed by nicotinate phosphoribosyltransferase: pncB (FE795_12180).
- Cob(I)alamin => Cobamide coenzyme. ATP + Cob(I)alamin <=> Triphosphate + Cobamide coenzyme (R01492, EC 2.5.1.17). Catalysed by cob(I)alamin adenosyltransferase: FE795_01850.
- Pyridoxine <=> Pyridoxine phosphate. ATP + Pyridoxine <=> ADP + Pyridoxine phosphate (R01909, EC 2.7.1.35). Catalysed by pyridoxine kinase: pdxK.
- 3-(4-Hydroxyphenyl)pyruvate => Homogentisate. 3-(4-Hydroxyphenyl)pyruvate + Oxygen <=> Homogentisate + CO2 (R02521, EC 1.13.11.27). Catalysed by 4-hydroxyphenylpyruvate dioxygenase: hppD (FE795_13180).
- L-Cysteine => [Enzyme]-S-sulfanylcysteine. [Enzyme]-cysteine + L-Cysteine <=> [Enzyme]-S-sulfanylcysteine + L-Alanine (R07460, EC 2.8.1.7). Catalysed by cysteine desulfurase: FE795_07115.
- Octanoic acid => [Lipoyl-carrier protein E2]-N6-octanoyl-L-lysine. ATP + Octanoic acid + Lipoyl-carrier protein E2 <=> [Lipoyl-carrier protein E2]-N6-octanoyl-L-lysine + AMP + Diphosphate (R12429, EC 6.3.1.20). Catalysed by lipoate---protein ligase: FE795_11160.
- 7,8-Dihydrobiopterin => Tetrahydrobiopterin. Tetrahydrobiopterin + NADP+ <=> 7,8-Dihydrobiopterin + NADPH + H+ (R11765, EC 1.5.1.3). Catalysed by dihydrofolate reductase: FE795_02530.
- THF-polyglutamate <=> THF-polyglutamate. ATP + THF-polyglutamate(n) + L-Glutamate <=> ADP + Orthophosphate + THF-polyglutamate(n+1) (R04241, EC 6.3.2.17). Catalysed by dihydrofolate synthase / folylpolyglutamate synthase: folC.

[Other genes on the map]
- FE795_01250: sterol-binding protein [K24843]

The pathway described above: Biosynthesis of cofactors - Alcaligenes ammonioxydans
KEGG pathway aamm01240

[Modules complete in this genome]
- Adenine ribonucleotide biosynthesis, IMP => ADP,ATP (M00049)
- Pyrimidine ribonucleotide biosynthesis, UMP => UDP/UTP,CDP/CTP (M00052)
- NAD biosynthesis, aspartate => quinolinate => NAD (M00115)
- Ubiquinone biosynthesis, prokaryotes, chorismate (+ polyprenyl-PP) => ubiquinol (M00117)
- Glutathione biosynthesis, glutamate => glutathione (M00118)
- Coenzyme A biosynthesis, pantothenate => CoA (M00120)
- Heme biosynthesis, plants and bacteria, glutamate => heme (M00121)
- Biotin biosynthesis, pimeloyl-ACP/CoA => biotin (M00123)
- Siroheme biosynthesis, glutamyl-tRNA => siroheme (M00846)
- Lipoic acid biosynthesis, plants and bacteria, octanoyl-ACP => dihydrolipoyl-E2/H (M00881)
- Molybdenum cofactor biosynthesis, GTP => molybdenum cofactor (M00880)
- Ubiquinone biosynthesis, O2-independent, prokaryotes, chorismate (+ polyprenyl-PP) => ubiquinol (M00989)
